Mycolic acid biosynthesis - Wolbachia endosymbiont of Zaprionus tsacasi
KEGG pathway wezt00074
Organism: Wolbachia endosymbiont of Zaprionus tsacasi (Prokaryotes > Bacteria > Alphaproteobacteria > Wolbachia)
Genes are placed on KEGG's reference pathway by orthology. The organism may not use every step.
Only part of this genome's gene assignments is listed here.
Class: Metabolism > Lipid metabolism

Reactions:
  Malonyl-CoA + Acyl-carrier protein => Malonyl-[acyl-carrier protein]. Malonyl-CoA + Acyl-carrier protein <=> CoA + Malonyl-[acyl-carrier protein] (R01626, EC 2.3.1.39). Catalysed by [acyl-carrier-protein] S-malonyltransferase: fabD (R0F63_01105).
